# De Novo Triacylglycerol Biosynthesis TG(i-21:0/i-15:0/i-22:0) (SMP0107743, PW108784)

Organism: Rattus norvegicus
Category: Metabolic

## Description
A triglyceride (TG, triacylglycerol, TAG, or triacylglyceride) is an ester derived from glycerol and three fatty acids. Triglycerides are the main constituents of body fat in humans and other animals, as well as vegetable fat. They are also present in the blood to enable the bidirectional transference of adipose fat and blood glucose from the liver, and are a major component of human skin oils (Wikipedia). De novo biosynthesis of triglycerides is also known as the phosphatidic acid pathway, and it is mainly associated with the liver and adipose tissue. All membrane-localized enzymes are coloured dark green in the image. First, dihydroxyacetone phosphate (or glycerone phosphate) from glycolysis is used by the cytosolic enzyme glycerol-3-phosphate dehydrogenase [NAD(+)] to synthesize sn-glycerol 3-phosphate. Second, the mitochondrial outer membrane enzyme glycerol-3-phosphate acyltransferase esterifies an acyl-group to the sn-1 position of sn-glycerol 3-phosphate to form 1-acyl-sn-glycerol 3-phosphate (lysophosphatidic acid or LPA). The next three steps are localized to the endoplasmic reticulum membrane. The enzyme 1-acyl-sn-glycerol-3-phosphate acyltransferase converts LPA into phosphatidic acid (1,2-diacyl-sn-glycerol 3-phosphate) by esterifying an acyl-group to the sn-2 position of the glycerol backbone. Next, magnesium-dependent phosphatidate phosphatase catalyzes the conversion of phosphatidic acid into diacylglycerol. Last, the enzyme diacylglycerol O-acyltransferase synthesizes triacylglycerol from diacylglycerol and a fatty acyl-CoA.

## Reactions
1. NADH + Dihydroxyacetone phosphate + Hydrogen Ion => NAD + Glycerol 3-phosphate; catalyst: Glycerol-3-phosphate dehydrogenase [NAD(+)], cytoplasmic (Gpd1l)
2. Isoheneicosanoyl-CoA + Glycerol 3-phosphate => Coenzyme A + LPA(i-21:0/0:0); catalyst: Glycerol-3-phosphate acyltransferase 2, mitochondrial (Gpat2)
3. Transport: LPA(i-21:0/0:0) [Mitochondrial Outer Membrane] => LPA(i-21:0/0:0) [Endoplasmic Reticulum Membrane]
4. Isopentadecanoyl-CoA + LPA(i-21:0/0:0) => Coenzyme A + PA(i-21:0/i-15:0); catalyst: 1-acylglycerol-3-phosphate O-acyltransferase 1
5. PA(i-21:0/i-15:0) + Water => DG(i-21:0/i-15:0/0:0) + Phosphate; catalyst: Lipin 2
6. Isodocosanoyl-CoA + DG(i-21:0/i-15:0/0:0) => Coenzyme A + TG(i-21:0/i-15:0/i-22:0); catalyst: Diacylglycerol O-acyltransferase (Dgat1)

## Linked pathways
Glycolysis via Dihydroxyacetone phosphate

## Proteins
Glycerol-3-phosphate dehydrogenase [NAD(+)] (Gpd1l, D3ZAP9); Glycerol-3-phosphate acyltransferase 2, mitochondrial (Gpat2, D3ZI76); 1-acylglycerol-3-phosphate O-acyltransferase 1; Lipin 2; Diacylglycerol O-acyltransferase 1 (Dgat1, Q9ERM3)

## Metabolites
Coenzyme A; DG(i-21:0/i-15:0/0:0); Dihydroxyacetone phosphate; Glycerol 3-phosphate; Hydrogen Ion; Isodocosanoyl-CoA; Isoheneicosanoyl-CoA; Isopentadecanoyl-CoA; LPA(i-21:0/0:0); NAD; NADH; PA(i-21:0/i-15:0); Phosphate; TG(i-21:0/i-15:0/i-22:0); Water